A KEGG organism pathway
Organism: Planktomarina temperata (Prokaryotes > Bacteria > Alphaproteobacteria > Planktomarina)
The steps and any description are KEGG's general ones. This genome's genes are matched to them by orthology.

## Reaction sequence 1
Step 1: IMP => Xanthosine 5'-phosphate. IMP + NAD+ + H2O <=> Xanthosine 5'-phosphate + NADH + H+ (R01130, EC 1.1.1.205). Catalysed by IMP dehydrogenase: guaB (RCA23_c16210).
Step 2: Xanthosine 5'-phosphate => GMP. ATP + Xanthosine 5'-phosphate + Ammonia <=> AMP + Diphosphate + GMP (R01230, EC 6.3.5.2). Catalysed by GMP synthase (glutamine-hydrolysing): RCA23_c06140, guaA (RCA23_c15620). Alternatively: ATP + Xanthosine 5'-phosphate + L-Glutamine + H2O <=> AMP + Diphosphate + GMP + L-Glutamate (R01231, EC 6.3.5.2). Catalysed by GMP synthase (glutamine-hydrolysing): RCA23_c06140, guaA.
Step 3: GMP <=> GDP. ATP + GMP <=> ADP + GDP (R00332, EC 2.7.4.8). Catalysed by guanylate kinase: gmk (RCA23_c16030).
Step 4: GDP <=> GTP. ATP + GDP <=> ADP + GTP (R00330, EC 2.7.4.6). Catalysed by nucleoside-diphosphate kinase: ndk (RCA23_c17710).

## Reaction sequence 2
Step 1: UMP <=> UDP. ATP + UMP <=> ADP + UDP (R00158, EC 2.7.4.22). Catalysed by uridylate kinase: pyrH (RCA23_c15170).
Step 2: UDP <=> UTP. ATP + UDP <=> ADP + UTP (R00156, EC 2.7.4.6). Catalysed by nucleoside-diphosphate kinase: ndk.
Step 3: UTP => CTP. ATP + UTP + Ammonia <=> ADP + Orthophosphate + CTP (R00571, EC 6.3.4.2). Catalysed by CTP synthase: RCA23_c27730. Alternatively: ATP + UTP + L-Glutamine + H2O <=> ADP + Orthophosphate + CTP + L-Glutamate (R00573, EC 6.3.4.2). Catalysed by CTP synthase: RCA23_c27730.
Step 4: CTP <=> CDP. ATP + CDP <=> ADP + CTP (R00570, EC 2.7.4.6). Catalysed by nucleoside-diphosphate kinase: ndk.

## Reaction sequence 3 (genes listed for only part of it)
Step 1: AMP => IMP. Reaction R00181. No gene is listed for this step.
Step 2: IMP => Inosine. IMP + H2O <=> Inosine + Orthophosphate (R01126, EC 3.1.3.5). Catalysed by 5'/3'-nucleotidase: surE2 (RCA23_c13870); 5'-nucleotidase / UDP-sugar diphosphatase: surE1 (RCA23_c02330).
Step 3: From the substrate of step 1: AMP => Adenosine. AMP + H2O <=> Adenosine + Orthophosphate (R00183, EC 3.1.3.5). Catalysed by 5'/3'-nucleotidase: surE2; 5'-nucleotidase / UDP-sugar diphosphatase: surE1.
Step 4: Adenosine => Inosine. Adenosine + H2O <=> Inosine + Ammonia (R01560, EC 3.5.4.4). Catalysed by adenosine deaminase: add (RCA23_c02070); purine-nucleoside/S-methyl-5'-thioadenosine phosphorylase / adenosine deaminase: RCA23_c20630.
Step 5: Inosine <=> Hypoxanthine. Inosine + Orthophosphate <=> Hypoxanthine + alpha-D-Ribose 1-phosphate (R01863, EC 2.4.2.1). Catalysed by purine-nucleoside phosphorylase: RCA23_c14090; purine-nucleoside/S-methyl-5'-thioadenosine phosphorylase / adenosine deaminase: RCA23_c20630.
Step 6: Hypoxanthine => Xanthine. Hypoxanthine + NAD+ + H2O <=> Xanthine + NADH + H+ (R01768, EC 1.17.1.4). Catalysed by xanthine dehydrogenase small subunit: xdhA (RCA23_c21150); xanthine dehydrogenase large subunit: xdhB (RCA23_c21160).
Step 7: Xanthine => Urate. Xanthine + NAD+ + H2O <=> Urate + NADH + H+ (R02103, EC 1.17.1.4). Catalysed by xanthine dehydrogenase small subunit: xdhA; xanthine dehydrogenase large subunit: xdhB.

## Reaction sequence 4
Step 1: IMP => N6-(1,2-Dicarboxyethyl)-AMP. GTP + IMP + L-Aspartate <=> GDP + Orthophosphate + N6-(1,2-Dicarboxyethyl)-AMP (R01135, EC 6.3.4.4). Catalysed by adenylosuccinate synthase: purA (RCA23_c27710).
Step 2: N6-(1,2-Dicarboxyethyl)-AMP => AMP. N6-(1,2-Dicarboxyethyl)-AMP <=> Fumarate + AMP (R01083, EC 4.3.2.2). Catalysed by adenylosuccinate lyase: purB (RCA23_c18220).
Step 3: AMP <=> ADP. ATP + AMP <=> 2 ADP (R00127, EC 2.7.4.3). Catalysed by adenylate kinase: adk (RCA23_c24010).
Step 4: ADP <=> ATP. ATP + NDP <=> ADP + Nucleoside triphosphate (R00331, EC 2.7.4.6). Catalysed by nucleoside-diphosphate kinase: ndk.

## Reaction sequence 5
Step 1: GMP => Guanosine. GMP + H2O <=> Guanosine + Orthophosphate (R01227, EC 3.1.3.5). Catalysed by 5'/3'-nucleotidase: surE2; 5'-nucleotidase / UDP-sugar diphosphatase: surE1.
Step 2: Guanosine <=> Guanine. Guanosine + Orthophosphate <=> Guanine + alpha-D-Ribose 1-phosphate (R02147, EC 2.4.2.1). Catalysed by purine-nucleoside phosphorylase: RCA23_c14090; purine-nucleoside/S-methyl-5'-thioadenosine phosphorylase / adenosine deaminase: RCA23_c20630.
Step 3: Guanine => Xanthine. Guanine + H2O <=> Xanthine + Ammonia (R01676, EC 3.5.4.3). Catalysed by guanine deaminase: guaD (RCA23_c19140).
Step 4: Xanthine => Urate. Reaction R02103 (xdhA, xdhB), as in step 7 of reaction sequence 3.

## Reaction sequence 6
Step 1: ADP => dADP. dADP + Thioredoxin disulfide + H2O <=> Thioredoxin + ADP (R02017, EC 1.17.4.1). Catalysed by ribonucleoside-diphosphate reductase alpha chain: nrdJ (RCA23_c17110), RCA23_c21080.
Step 2: dADP <=> dATP. ATP + dADP <=> ADP + dATP (R01137, EC 2.7.4.6). Catalysed by nucleoside-diphosphate kinase: ndk.
Step 3: New starting compound: GDP => dGDP. dGDP + Thioredoxin disulfide + H2O <=> GDP + Thioredoxin (R02019, EC 1.17.4.1). Catalysed by ribonucleoside-diphosphate reductase alpha chain: nrdJ, RCA23_c21080.
Step 4: dGDP <=> dGTP. ATP + dGDP <=> ADP + dGTP (R01857, EC 2.7.4.6). Catalysed by nucleoside-diphosphate kinase: ndk.
Step 5: New starting compound: CDP => dCDP. dCDP + Thioredoxin disulfide + H2O <=> Thioredoxin + CDP (R02024, EC 1.17.4.1). Catalysed by ribonucleoside-diphosphate reductase alpha chain: nrdJ, RCA23_c21080.
Step 6: dCDP <=> dCTP. ATP + dCDP <=> ADP + dCTP (R02326, EC 2.7.4.6). Catalysed by nucleoside-diphosphate kinase: ndk.
Step 7: New starting compound: UDP <=> dUDP. dUDP + Thioredoxin disulfide + H2O <=> Thioredoxin + UDP (R02018, EC 1.17.4.1). Catalysed by ribonucleoside-diphosphate reductase alpha chain: nrdJ, RCA23_c21080.
Step 8: dUDP <=> dUTP. ATP + dUDP <=> ADP + dUTP (R02331, EC 2.7.4.6). Catalysed by nucleoside-diphosphate kinase: ndk.

## Reaction sequence 7
Step 1: UDP <=> dUDP. Reaction R02018 (nrdJ, RCA23_c21080), as in step 7 of reaction sequence 6.
Step 2: dUDP <=> dUTP. Reaction R02331 (ndk), as in step 8 of reaction sequence 6.
Step 3: dUTP => dUMP. dUTP + H2O <=> dUMP + Diphosphate (R02100, EC 3.6.1.23). Catalysed by dUTP diphosphatase: dut (RCA23_c21290).
Step 4: dUMP => dTMP. 5,10-Methylenetetrahydrofolate + dUMP + NADPH + H+ <=> Tetrahydrofolate + dTMP + NADP+ (R06613, EC 2.1.1.148). Catalysed by thymidylate synthase (FAD): RCA23_c27960.
Step 5: dTMP => dTDP. ATP + dTMP <=> ADP + dTDP (R02094, EC 2.7.4.9). Catalysed by dTMP kinase: tmk (RCA23_c24930).
Step 6: dTDP <=> dTTP. ATP + dTDP <=> ADP + dTTP (R02093, EC 2.7.4.6). Catalysed by nucleoside-diphosphate kinase: ndk.

## Further reactions
* AMP => Adenine. AMP + H2O <=> Adenine + D-Ribose 5-phosphate (R00182, EC 3.2.2.4). Catalysed by AMP nucleosidase: amn (RCA23_c04540).
* Adenine <=> AMP. AMP + Diphosphate <=> Adenine + 5-Phospho-alpha-D-ribose 1-diphosphate (R00190, EC 2.4.2.7). Catalysed by adenine phosphoribosyltransferase: apt (RCA23_c19380).
* Adenine => Hypoxanthine. Adenine + H2O <=> Hypoxanthine + Ammonia (R01244, EC 3.5.4.2). Catalysed by adenine deaminase: ade (RCA23_c04530).
* Hypoxanthine => IMP. IMP + Diphosphate <=> Hypoxanthine + 5-Phospho-alpha-D-ribose 1-diphosphate (R01132, EC 2.4.2.8). Catalysed by hypoxanthine phosphoribosyltransferase: hpt (RCA23_c15670).
* dGTP => Deoxyguanosine. dGTP + H2O <=> Deoxyguanosine + Triphosphate (R01856, EC 3.1.5.1). Catalysed by dGTPase: RCA23_c16850.
* dGMP => Deoxyguanosine. dGMP + H2O <=> Deoxyguanosine + Orthophosphate (R01968, EC 3.1.3.5, 3.1.3.89). Catalysed by 5'/3'-nucleotidase: surE2; 5'-nucleotidase: RCA23_c30260; 5'-nucleotidase / UDP-sugar diphosphatase: surE1.
* Deoxyguanosine <=> Guanine. Deoxyguanosine + Orthophosphate <=> Guanine + 2-Deoxy-D-ribose 1-phosphate (R01969, EC 2.4.2.1). Catalysed by purine-nucleoside phosphorylase: RCA23_c14090.
* Guanine => GMP. GMP + Diphosphate <=> Guanine + 5-Phospho-alpha-D-ribose 1-diphosphate (R01229, EC 2.4.2.22, 2.4.2.8). Catalysed by hypoxanthine phosphoribosyltransferase: hpt; xanthine phosphoribosyltransferase: gpt (RCA23_c17180).
* dGMP <=> dGDP. ATP + dGMP <=> ADP + dGDP (R02090, EC 2.7.4.8). Catalysed by guanylate kinase: gmk.
* Uracil => UMP. UMP + Diphosphate <=> Uracil + 5-Phospho-alpha-D-ribose 1-diphosphate (R00966, EC 2.4.2.9). Catalysed by uracil phosphoribosyltransferase: upp (RCA23_c02080).
* UMP => Uridine. UMP + H2O <=> Uridine + Orthophosphate (R00963, EC 3.1.3.5). Catalysed by 5'/3'-nucleotidase: surE2; 5'-nucleotidase / UDP-sugar diphosphatase: surE1.
* CMP => Cytidine. CMP + H2O <=> Cytidine + Orthophosphate (R00511, EC 3.1.3.5). Catalysed by 5'/3'-nucleotidase: surE2; 5'-nucleotidase / UDP-sugar diphosphatase: surE1.
* CMP <=> CDP. ATP + CMP <=> ADP + CDP (R00512, EC 2.7.4.25). Catalysed by CMP/dCMP kinase: cmk (RCA23_c20040).
* Cytidine => Uridine. Cytidine + H2O <=> Uridine + Ammonia (R01878, EC 3.5.4.5). Catalysed by cytidine deaminase: cdd (RCA23_c02040).
* dUMP => dUDP. ATP + dUMP <=> ADP + dUDP (R02098, EC 2.7.4.9). Catalysed by dTMP kinase: tmk.
* dUMP => Deoxyuridine. dUMP + H2O <=> Deoxyuridine + Orthophosphate (R02102, EC 3.1.3.5, 3.1.3.89). Catalysed by 5'/3'-nucleotidase: surE2; 5'-nucleotidase: RCA23_c30260; 5'-nucleotidase / UDP-sugar diphosphatase: surE1.
* Deoxyuridine => dUMP. ATP + Deoxyuridine <=> ADP + dUMP (R02099, EC 2.7.1.21). Catalysed by thymidine kinase: tdk (RCA23_c01690).
* dCMP => Deoxycytidine. dCMP + H2O <=> Deoxycytidine + Orthophosphate (R01664, EC 3.1.3.5, 3.1.3.89). Catalysed by 5'/3'-nucleotidase: surE2; 5'-nucleotidase: RCA23_c30260; 5'-nucleotidase / UDP-sugar diphosphatase: surE1.
* dCMP <=> dCDP. ATP + dCMP <=> ADP + dCDP (R01665, EC 2.7.4.25). Catalysed by CMP/dCMP kinase: cmk.
* Deoxycytidine => Deoxyuridine. Deoxycytidine + H2O <=> Deoxyuridine + Ammonia (R02485, EC 3.5.4.5). Catalysed by cytidine deaminase: cdd.
* dCTP => dUTP. dCTP + H2O <=> dUTP + Ammonia (R02325, EC 3.5.4.13). Catalysed by dCTP deaminase: dcd (RCA23_c16790).
* dTMP => Thymidine. dTMP + H2O <=> Thymidine + Orthophosphate (R01569, EC 3.1.3.5, 3.1.3.89). Catalysed by 5'/3'-nucleotidase: surE2; 5'-nucleotidase: RCA23_c30260; 5'-nucleotidase / UDP-sugar diphosphatase: surE1.
* Thymidine => dTMP. ATP + Thymidine <=> ADP + dTMP (R01567, EC 2.7.1.21). Catalysed by thymidine kinase: tdk.
* Thymidine <=> Thymine. Thymidine + Orthophosphate <=> Thymine + 2-Deoxy-D-ribose 1-phosphate (R01570, EC 2.4.2.4). Catalysed by thymidine phosphorylase: deoA (RCA23_c02050).
* dTTP => dTMP. dTTP + H2O <=> dTMP + Diphosphate (R11323, EC 3.6.1.9, 3.6.1.-). Catalysed by nucleoside triphosphate diphosphatase: mazG (RCA23_c17920); nucleoside triphosphate pyrophosphatase: RCA23_c03130.
* Adenosine <=> Adenine. Adenosine + Orthophosphate <=> Adenine + alpha-D-Ribose 1-phosphate (R01561, EC 2.4.2.1). Catalysed by purine-nucleoside phosphorylase: RCA23_c14090; purine-nucleoside/S-methyl-5'-thioadenosine phosphorylase / adenosine deaminase: RCA23_c20630.
* Xanthine => Xanthosine 5'-phosphate. Xanthosine 5'-phosphate + Diphosphate <=> Xanthine + 5-Phospho-alpha-D-ribose 1-diphosphate (R02142, EC 2.4.2.22, 2.4.2.8). Catalysed by hypoxanthine phosphoribosyltransferase: hpt; xanthine phosphoribosyltransferase: gpt.
* Xanthosine 5'-phosphate => Xanthosine. Xanthosine 5'-phosphate + H2O <=> Xanthosine + Orthophosphate (R02719, EC 3.1.3.5). Catalysed by 5'/3'-nucleotidase: surE2; 5'-nucleotidase / UDP-sugar diphosphatase: surE1.
* Xanthosine <=> Xanthine. Xanthosine + Orthophosphate <=> Xanthine + alpha-D-Ribose 1-phosphate (R02297, EC 2.4.2.1). Catalysed by purine-nucleoside phosphorylase: RCA23_c14090.
* ATP => AMP. ATP + H2O <=> AMP + Diphosphate (R00087, EC 3.6.1.9). Catalysed by nucleoside triphosphate diphosphatase: mazG.
* GTP => GMP. GTP + H2O <=> GMP + Diphosphate (R00426, EC 3.6.1.9). Catalysed by nucleoside triphosphate diphosphatase: mazG.
* UTP => UMP. UTP + H2O <=> UMP + Diphosphate (R00662, EC 3.6.1.9, 3.6.1.-). Catalysed by nucleoside triphosphate diphosphatase: mazG; nucleoside triphosphate pyrophosphatase: RCA23_c03130.
* CTP => CMP. CTP + H2O <=> CMP + Diphosphate (R00515, EC 3.6.1.9, 3.6.1.-). Catalysed by nucleoside triphosphate diphosphatase: mazG; nucleoside triphosphate pyrophosphatase: RCA23_c03130.
* XTP => Xanthosine 5'-phosphate. XTP + H2O <=> Xanthosine 5'-phosphate + Diphosphate (R02720, EC 3.6.1.66). Catalysed by XTP/dITP diphosphohydrolase: rdgB (RCA23_c30550).
* dIDP <=> dITP. ATP + dIDP <=> ADP + dITP (R03530, EC 2.7.4.6). Catalysed by nucleoside-diphosphate kinase: ndk.
* dITP => 2'-Deoxyinosine 5'-phosphate. dITP + H2O <=> 2'-Deoxyinosine 5'-phosphate + Diphosphate (R03531, EC 3.6.1.66). Catalysed by XTP/dITP diphosphohydrolase: rdgB.
* 2'-Deoxyinosine 5'-phosphate => Deoxyinosine. 2'-Deoxyinosine 5'-phosphate + H2O <=> Deoxyinosine + Orthophosphate (R12958, EC 3.1.3.5, 3.1.3.89). Catalysed by 5'/3'-nucleotidase: surE2; 5'-nucleotidase: RCA23_c30260; 5'-nucleotidase / UDP-sugar diphosphatase: surE1.
* Deoxyinosine <=> Hypoxanthine. Deoxyinosine + Orthophosphate <=> Hypoxanthine + 2-Deoxy-D-ribose 1-phosphate (R02748, EC 2.4.2.1). Catalysed by purine-nucleoside phosphorylase: RCA23_c14090.
* IDP <=> ITP. ATP + IDP <=> ADP + ITP (R00722, EC 2.7.4.6). Catalysed by nucleoside-diphosphate kinase: ndk.
* dAMP <=> dADP. ATP + dAMP <=> ADP + dADP (R01547, EC 2.7.4.3). Catalysed by adenylate kinase: adk.
* dAMP => Deoxyadenosine. dAMP + H2O <=> Deoxyadenosine + Orthophosphate (R02088, EC 3.1.3.5, 3.1.3.89). Catalysed by 5'/3'-nucleotidase: surE2; 5'-nucleotidase: RCA23_c30260; 5'-nucleotidase / UDP-sugar diphosphatase: surE1.
* Deoxyadenosine => Deoxyinosine. Deoxyadenosine + H2O <=> Deoxyinosine + Ammonia (R02556, EC 3.5.4.4). Catalysed by adenosine deaminase: add.
* Deoxyadenosine <=> Adenine. Deoxyadenosine + Orthophosphate <=> Adenine + 2-Deoxy-D-ribose 1-phosphate (R02557, EC 2.4.2.1). Catalysed by purine-nucleoside phosphorylase: RCA23_c14090.

This pathway is Nucleotide metabolism - Planktomarina temperata.
KEGG pathway ptp01232
Class: Pathway map

## Modules complete in this genome
* Adenine ribonucleotide biosynthesis, IMP => ADP,ATP (M00049)
* Guanine ribonucleotide biosynthesis, IMP => GDP,GTP (M00050)
* Pyrimidine ribonucleotide biosynthesis, UMP => UDP/UTP,CDP/CTP (M00052)
* Guanine ribonucleotide degradation, GMP => Urate (M00959)
* Adenine ribonucleotide degradation, AMP => Urate (M00958)
